Inorganic Ion Transport and Metabolism in an organism or community that the file does not name
Subsystem of NT5038 (franciscozorrilla/melanie_screen_GEMs), a genome-scale metabolic model of an organism or community that the file does not name. It holds 29 reactions and 22 genes.
The model file names no subsystems; reactions are grouped by the subsystem or pathway that their identifiers have in BiGG, VMH, KEGG or MetaCyc, so a group may be only a fragment of its pathway.

1. Chloride transport out via proton antiport (2:1) (periplasm) (CLt3_2pp)
   H+ [cytosol] + 2 Chloride [periplasm] -> 2 Chloride [cytosol] + H+ [periplasm]
   Genes: NZ_LR793266_1_777 or NZ_LR793266_1_779

2. Copper transport in via permease (no H+) (CU2tpp)
   Cu2+ [periplasm] -> Cu2+ [cytosol]
   Genes: NZ_LR793266_1_698

3. Iron (II) transport via ABC system (periplasm) (FE2abcpp)
   ATP [cytosol] + H2O [cytosol] + Fe2+ [periplasm] -> ADP [cytosol] + Fe2+ [cytosol] + H+ [cytosol] + Phosphate [cytosol]
   Genes: NZ_LR793266_1_735

4. Iron (+2) transport in via permease (no H+) (FE2tpp)
   Fe2+ [periplasm] -> Fe2+ [cytosol]
   Genes: NZ_LR793266_1_698

5. Ferroxidase (FEROpp), EC 1.16.3.1
   4 Fe2+ + 4 H+ + O2 -> 4 Fe3+ + 2 H2O  (periplasm)

6. Iron (III) transport via ABC system (periplasm to cytoplasm) (FE3abcpp), EC 3.6.3.30
   ATP [cytosol] + H2O [cytosol] + Fe3+ [periplasm] -> ADP [cytosol] + Fe3+ [cytosol] + H+ [cytosol] + Phosphate [cytosol]
   Genes: NZ_LR793266_1_468

7. Potassium transport in via proton symport (periplasm) (Kt2pp)
   H+ [periplasm] + Potassium [periplasm] -> H+ [cytosol] + Potassium [cytosol]
   Genes: NZ_LR793266_1_210 or NZ_LR793266_1_211 or NZ_LR793266_1_791 or (NZ_LR793266_1_210 and NZ_LR793266_1_211)

8. Magnesium (Mg+2) transport in/out via proton antiport (periplasm) (MG2t3_2pp)
   2 H+ [cytosol] + Magnesium [periplasm] <-> Magnesium [cytosol] + 2 H+ [periplasm]

9. Magnesium (Mg+2) ABC transporter (ubtake, periplasm) (MG2uabcpp), EC 3.6.3.2
   ATP [cytosol] + H2O [cytosol] + Magnesium [periplasm] -> ADP [cytosol] + H+ [cytosol] + Magnesium [cytosol] + Phosphate [cytosol]
   Genes: NZ_LR793266_1_470 or NZ_LR793266_1_818

10. Sodium proton antiporter (H:NA is 1.5) (periplasm) (NAt3_1p5pp)
   2 Sodium [cytosol] + 3 H+ [periplasm] -> 3 H+ [cytosol] + 2 Sodium [periplasm]

11. Ammonia reversible transport (periplasm) (NH4tpp)
   Ammonium [periplasm] <-> Ammonium [cytosol]
   Genes: NZ_LR793266_1_408 (can also be spontaneous)

12. O2 transport via diffusion (periplasm) (O2tpp)
   O2 [periplasm] <-> O2 [cytosol]
   Genes: none (spontaneous)

13. Phosphate transport via ABC system (uptake, periplasm) (PIuabcpp), EC 3.6.3.27
   ATP [cytosol] + H2O [cytosol] + Phosphate [periplasm] -> ADP [cytosol] + H+ [cytosol] + 2 Phosphate [cytosol]
   Genes: NZ_LR793266_1_909

14. Sulfate transport in via proton symport (periplasm to cytoplasm) (SO4t2pp)
   H+ [periplasm] + Sulfate [periplasm] -> H+ [cytosol] + Sulfate [cytosol]
   Genes: NZ_LR793266_1_595

15. Sulfate transport via ABC system (periplasm) (SULabcpp), EC 3.6.3.25
   ATP [cytosol] + H2O [cytosol] + Sulfate [periplasm] -> ADP [cytosol] + H+ [cytosol] + Phosphate [cytosol] + Sulfate [cytosol]
   Genes: NZ_LR793266_1_1186 or NZ_LR793266_1_169 or NZ_LR793266_1_468

16. Thiosulfate transport via ABC system (periplasm) (TSULabcpp), EC 3.6.3.25
   ATP [cytosol] + H2O [cytosol] + Thiosulfate [periplasm] -> ADP [cytosol] + H+ [cytosol] + Phosphate [cytosol] + Thiosulfate [cytosol]
   Genes: NZ_LR793266_1_1186 or NZ_LR793266_1_169 or NZ_LR793266_1_468

17. Cadmium (Cd+2) transport out via proton antiport (periplasm) (CD2t3pp)
   Cadmium [cytosol] + H+ [periplasm] -> H+ [cytosol] + Cadmium [periplasm]
   Genes: NZ_LR793266_1_956

18. Cadmium (+2) transport in via permease (no H+) (CD2tpp)
   Cadmium [periplasm] -> Cadmium [cytosol]
   Genes: NZ_LR793266_1_698

19. Cobalt II transport via ABC system periplasm I (Cobalt2abcppI)
   ATP [cytosol] + H2O [cytosol] + Co2+ [periplasm] -> ADP [cytosol] + Co2+ [cytosol] + H+ [cytosol] + Phosphate [cytosol]
   Genes: NZ_LR793266_1_227

20. Cobalt (Co+2) transport out via proton antiport (periplasm) (COBALT2t3pp)
   Co2+ [cytosol] + H+ [periplasm] -> H+ [cytosol] + Co2+ [periplasm]
   Genes: NZ_LR793266_1_956

21. Cobalt transport in via permease (no H+) (COBALT2tpp)
   Co2+ [periplasm] -> Co2+ [cytosol]
   Genes: NZ_LR793266_1_698

22. Manganese (Mn+2) transport out via proton antiport (periplasm) (MN2t3pp)
   Mn2+ [cytosol] + H+ [periplasm] -> H+ [cytosol] + Mn2+ [periplasm]
   Genes: NZ_LR793266_1_956

23. Manganese transport in via permease (no H+) (MN2tpp)
   Mn2+ [periplasm] -> Mn2+ [cytosol]
   Genes: NZ_LR793266_1_698

24. Manganese Mn2 transport via ABC system periplasm (MNabc_1), EC 3.6.3.35
   ATP [cytosol] + H2O [cytosol] + Mn2+ [periplasm] -> ADP [cytosol] + H+ [cytosol] + Mn2+ [cytosol] + Phosphate [cytosol]
   Genes: NZ_LR793266_1_1102

25. Nickle (Ni+2) transport out via proton antiport (periplasm) (NI2t3pp)
   Nickel [cytosol] + H+ [periplasm] -> H+ [cytosol] + Nickel [periplasm]
   Genes: NZ_LR793266_1_956

26. Nickel transport via ABC system (uptake, periplasm) (NI2uabcpp), EC 3.6.3.24
   ATP [cytosol] + H2O [cytosol] + Nickel [periplasm] -> ADP [cytosol] + H+ [cytosol] + Nickel [cytosol] + Phosphate [cytosol]
   Genes: NZ_LR793266_1_1329 or NZ_LR793266_1_470 or (NZ_LR793266_1_227 and NZ_LR793266_1_965)

27. Zinc (Zn+2) transport out via proton antiport (periplasm) (ZN2t3pp)
   Zinc [cytosol] + H+ [periplasm] -> H+ [cytosol] + Zinc [periplasm]
   Genes: NZ_LR793266_1_956

28. Zinc transport in via permease (no H+) (ZN2tpp)
   Zinc [periplasm] -> Zinc [cytosol]
   Genes: NZ_LR793266_1_698

29. Zinc (Zn+2) transport via ABC system (periplasm) (ZNabcpp), EC 3.6.3.5
   ATP [cytosol] + H2O [cytosol] + Zinc [periplasm] -> ADP [cytosol] + H+ [cytosol] + Phosphate [cytosol] + Zinc [cytosol]
   Genes: NZ_LR793266_1_1102 or NZ_LR793266_1_1292 or NZ_LR793266_1_169 or NZ_LR793266_1_1931